One subsystem of FNEB7-bin-4_model_KBase_model (celawson87/reverseEcology), a genome-scale metabolic model of an organism or community that the file does not name: 13 reactions and 13 genes.
The model file names no subsystems; reactions are grouped by the subsystem or pathway that their identifiers have in BiGG, VMH, KEGG or MetaCyc, so a group may be only a fragment of its pathway.

1. CoA:apo-[acyl-carrier-protein] pantetheinephosphotransferase, EC 2.7.8.-, 2.7.8.7
   CoA + apo-ACP ⇌ Adenosine 3-5-bisphosphate + ACP  (cytosol_0)
   Genes: FNEB7-bin-4.genome.CDS.3203

2. ATP:pantothenate 4'-phosphotransferase, EC 2.7.1.33
   ATP + PAN ⇌ ADP + H+ + 4-phosphopantothenate  (cytosol_0)
   Genes: ((FNEB7-bin-4.genome.CDS.3029 or FNEB7-bin-4.genome.CDS.3201)) or ((FNEB7-bin-4.genome.CDS.3201 or FNEB7-bin-4.genome.CDS.3029))

3. 4 Phosphopantothenate L cysteine ligase, EC 6.3.2.5
   CTP + L-Cysteine + 4-phosphopantothenate → PPi + CMP + 2 H+ + (R)-4'-Phosphopantothenoyl-L-cysteine  (cytosol_0)
   Genes: FNEB7-bin-4.genome.CDS.4428

4. ATP:pantothenate 4'-phosphotransferase, EC 2.7.1.33
   ATP + N-Pantothenoylcysteine ⇌ ADP + H+ + (R)-4'-Phosphopantothenoyl-L-cysteine  (cytosol_0)
   Genes: FNEB7-bin-4.genome.CDS.3201 or FNEB7-bin-4.genome.CDS.3029

5. N-[(R)-4'-Phosphopantothenoyl]-L-cysteine carboxy-lyase, EC 4.1.1.36
   H+ + (R)-4'-Phosphopantothenoyl-L-cysteine → CO2 + Phosphopantetheine  (cytosol_0)
   Genes: ((FNEB7-bin-4.genome.CDS.4428) and (FNEB7-bin-4.genome.CDS.4428)) or ((FNEB7-bin-4.genome.CDS.2953))

6. ATP:pantetheine-4'-phosphate adenylyltransferase, EC 2.7.7.3
   ATP + Phosphopantetheine ⇌ PPi + Dephospho-CoA  (cytosol_0)
   Genes: FNEB7-bin-4.genome.CDS.4969

7. ATP:dephospho-CoA 3'-phosphotransferase, EC 2.7.1.24
   ATP + Dephospho-CoA → ADP + CoA + H+  (cytosol_0)
   Genes: FNEB7-bin-4.genome.CDS.3808

8. ATP:pantothenate 4'-phosphotransferase, EC 2.7.1.33, 2.7.1.34
   ATP + Pantetheine ⇌ ADP + H+ + Phosphopantetheine  (cytosol_0)
   Genes: FNEB7-bin-4.genome.CDS.3201 or FNEB7-bin-4.genome.CDS.3029

9. 4 Phosphopantothenate L cysteine ligase, EC 6.3.2.5, 6.3.2.51
   ATP + L-Cysteine + 4-phosphopantothenate → PPi + AMP + 2 H+ + (R)-4'-Phosphopantothenoyl-L-cysteine  (cytosol_0)
   Genes: FNEB7-bin-4.genome.CDS.4428

10. Pantoate NADP 2 oxidoreductase, EC 1.1.1.169
   NADP + Pantoate ⇌ NADPH + H+ + 2-Dehydropantoate  (cytosol_0)
   Genes: ((FNEB7-bin-4.genome.CDS.3534)) or ((FNEB7-bin-4.genome.CDS.4659 or FNEB7-bin-4.genome.CDS.3338)) or ((FNEB7-bin-4.genome.CDS.3338 or FNEB7-bin-4.genome.CDS.4659))

11. 5 10 Methylenetetrahydrofolate 3 methyl 2 oxobutanoate hydroxymethyltransferase, EC 2.1.2.11
   H2O + 3-Methyl-2-oxobutanoate + 5-10-Methylenetetrahydrofolate ⇌ Tetrahydrofolate + 2-Dehydropantoate  (cytosol_0)
   Genes: ((FNEB7-bin-4.genome.CDS.4514)) or ((FNEB7-bin-4.genome.CDS.3238))

12. 2,3-Dihydroxy-3-methylbutanoate:NADP+ oxidoreductase (isomerizing), EC 1.1.1.86
   NADPH + H+ + ALCTT ⇌ NADP + 2,3-Dihydroxy-isovalerate  (cytosol_0)
   Genes: ((FNEB7-bin-4.genome.CDS.3534)) or ((FNEB7-bin-4.genome.CDS.3534))

13. 2,3-Dihydroxy-3-methylbutanoate hydro-lyase, EC 4.2.1.9
   2,3-Dihydroxy-isovalerate → H2O + 3-Methyl-2-oxobutanoate  (cytosol_0)
   Genes: FNEB7-bin-4.genome.CDS.3537

Subsystem: Pantothenate and CoA biosynthesis